One subsystem of Corynebacterium glutamicum ATCC 13032 (ModelSEED/ProjectNotebooks), a genome-scale metabolic model of Corynebacterium glutamicum ATCC 13032: 73 reactions and 67 genes.
The model file names no subsystems; reactions are grouped by the subsystem or pathway that their identifiers have in BiGG, VMH, KEGG or MetaCyc, so a group may be only a fragment of its pathway.

1. Cobalt-ABC transport
   Co2+ [extracellular space] + ATP [cytosol] + H2O [cytosol] -> Phosphate [cytosol] + H+ [cytosol] + ADP [cytosol] + Co2+ [cytosol]
   Genes: GAP

2. Maltose-ABC transport, EC 3.6.3.18, 3.6.3.19, 3.A.1.1.-
   ATP [cytosol] + Maltose [extracellular space] + H2O [cytosol] -> Phosphate [cytosol] + H+ [cytosol] + ADP [cytosol] + Maltose [cytosol]
   Genes: peg_562 or peg_2575 or peg_340 or peg_338 or peg_337

3. Taurine-ABC transport, EC 3.6.3.36, 3.A.1.17.-
   Taurine [extracellular space] + ATP [cytosol] + H2O [cytosol] -> Taurine [cytosol] + Phosphate [cytosol] + H+ [cytosol] + ADP [cytosol]
   Genes: peg_1176 and peg_1175 and peg_1174

4. sn-Glycerol ABC transport, EC 3.6.3.20, 7.6.2.j
   Glycerol-3-phosphate [extracellular space] + ATP [cytosol] + H2O [cytosol] -> Glycerol-3-phosphate [cytosol] + Phosphate [cytosol] + H+ [cytosol] + ADP [cytosol]
   Genes: peg_1330 and peg_1331 and peg_1329 and peg_1328

5. Sulfate-ABC transport, EC 3.6.3.25
   ATP [cytosol] + Sulfate [extracellular space] + H2O [cytosol] -> Phosphate [cytosol] + H+ [cytosol] + ADP [cytosol] + Sulfate [cytosol]
   Genes: peg_1894

6. sulfate transport in via proton symport, EC 2.A.53.-.-
   H+ [extracellular space] + Sulfate [extracellular space] <-> H+ [cytosol] + Sulfate [cytosol]
   Genes: peg_919 or peg_1661

7. Thiamin-ABC transport, EC 7.6.2.p
   Thiamin [extracellular space] + ATP [cytosol] + H2O [cytosol] -> Thiamin [cytosol] + Phosphate [cytosol] + H+ [cytosol] + ADP [cytosol]
   Genes: peg_1036 and peg_1035

8. L-Arabinose-ABC transport
   L-Arabinose [extracellular space] + ATP [cytosol] + H2O [cytosol] -> Phosphate [cytosol] + L-Arabinose [cytosol] + H+ [cytosol] + ADP [cytosol]
   Genes: peg_2575

9. Spermidine-ABC transport, EC 3.6.3.31
   Spermidine [extracellular space] + ATP [cytosol] + H2O [cytosol] -> Spermidine [cytosol] + Phosphate [cytosol] + H+ [cytosol] + ADP [cytosol]
   Genes: GAP

10. D-Methionine-ABC transport, EC 7.4.2.j
   D-Methionine [extracellular space] + ATP [cytosol] + H2O [cytosol] -> D-Methionine [cytosol] + Phosphate [cytosol] + H+ [cytosol] + ADP [cytosol]
   Genes: peg_740 and peg_738 and peg_739

11. Isethionate transport via ABC system
   ATP [cytosol] + Isethionate [extracellular space] + H2O [cytosol] -> Phosphate [cytosol] + H+ [cytosol] + ADP [cytosol] + Isethionate [cytosol]
   Genes: peg_1176 and peg_1175 and peg_1174

12. cysteate transport via ABC system
   L-Cysteate [extracellular space] + ATP [cytosol] + H2O [cytosol] -> L-Cysteate [cytosol] + Phosphate [cytosol] + H+ [cytosol] + ADP [cytosol]
   Genes: peg_1176 and peg_1175 and peg_1174

13. Orthophosphate-ABC transport, EC 3.6.3.27, 3.A.1.7.-, 7.3.2.1
   Phosphate [extracellular space] + ATP [cytosol] + H2O [cytosol] <-> 2 Phosphate [cytosol] + H+ [cytosol] + ADP [cytosol]
   Genes: peg_1499 and peg_1497 and peg_1500

14. D-Glucose-ABC transport, EC 7.5.2.-
   D-Glucose [extracellular space] + ATP [cytosol] + H2O [cytosol] -> D-Glucose [cytosol] + Phosphate [cytosol] + H+ [cytosol] + ADP [cytosol]
   Genes: peg_2575

15. Manganese-ABC transport, EC 3.6.3.35, 3.A.1.15.-, 7.2.2.c
   ATP [cytosol] + H2O [cytosol] + Mn2+ [extracellular space] -> Phosphate [cytosol] + Mn2+ [cytosol] + H+ [cytosol] + ADP [cytosol]
   Genes: GAP

16. cytochrome oxidase bo3 (ubiquinol-8: 2.5 protons)
   Ubiquinol-8 [cytosol] + 0.5 O2 [cytosol] + 2.5 H+ [cytosol] -> 2.5 H+ [extracellular space] + Ubiquinone-8 [cytosol] + H2O [cytosol]
   Genes: peg_2042 or peg_1103 or peg_1102 or peg_1105 or peg_1104 or peg_407 or peg_2041

17. hydrogenase (ubiquinone-8: 2 protons), EC 1.18.99.1
   Ubiquinone-8 [cytosol] + H2 [cytosol] + 2 H+ [cytosol] -> 2 H+ [extracellular space] + Ubiquinol-8 [cytosol]
   Genes: peg_1105

18. Lead (Pb+2) ABC transporter
   Pb [cytosol] + ATP [cytosol] + H2O [cytosol] -> Phosphate [cytosol] + H+ [cytosol] + ADP [cytosol] + Pb [extracellular space]
   Genes: peg_2859 or peg_423

19. Mercury (Hg+2) ABC transporter
   Hg2+ [cytosol] + ATP [cytosol] + H2O [cytosol] -> Hg2+ [extracellular space] + Phosphate [cytosol] + H+ [cytosol] + ADP [cytosol]
   Genes: peg_2859 or peg_423

20. Fe3+-ABC transport, EC 3.6.3.30, 7.2.2.e
   ATP [cytosol] + fe3 [extracellular space] + H2O [cytosol] -> Phosphate [cytosol] + H+ [cytosol] + ADP [cytosol] + fe3 [cytosol]
   Genes: UNIVERSAL

21. magnesium transport via ABC system, EC 3.6.3.2, 7.2.2.m
   Mg [extracellular space] + ATP [cytosol] + H2O [cytosol] -> Mg [cytosol] + Phosphate [cytosol] + H+ [cytosol] + ADP [cytosol]
   Genes: UNIVERSAL

22. Maltotriose transport via ABC system, EC 3.6.3.18
   ATP [cytosol] + Amylotriose [extracellular space] + H2O [cytosol] -> Phosphate [cytosol] + Amylotriose [cytosol] + H+ [cytosol] + ADP [cytosol]
   Genes: peg_562 and peg_340 and peg_338 and peg_337

23. MOPS transport via ABC system
   MOPS [extracellular space] + ATP [cytosol] + H2O [cytosol] -> Phosphate [cytosol] + H+ [cytosol] + ADP [cytosol] + MOPS [cytosol]
   Genes: peg_1176 and peg_1175 and peg_1174

24. nitrite transport in via proton symport
   H+ [extracellular space] + Nitrite [extracellular space] <-> Nitrite [cytosol] + H+ [cytosol]
   Genes: peg_1144

25. Nitrate reductase (Menaquinol-8)
   Menaquinol 8 [cytosol] + 2 H+ [cytosol] + Nitrate [cytosol] <-> 2 H+ [extracellular space] + Menaquinone 8 [cytosol] + Nitrite [cytosol] + H2O [cytosol]
   Genes: peg_1143 and peg_1142 and peg_1141 and peg_1140

26. Nitrate reductase (Ubiquinol-8), EC 1.7.99.4
   Ubiquinol-8 [cytosol] + 2 H+ [cytosol] + Nitrate [cytosol] <-> 2 H+ [extracellular space] + Ubiquinone-8 [cytosol] + Nitrite [cytosol] + H2O [cytosol]
   Genes: peg_1143 and peg_1142 and peg_1141 and peg_1140

27. nitrate transport in via proton symport
   H+ [extracellular space] + Nitrate [extracellular space] <-> H+ [cytosol] + Nitrate [cytosol]
   Genes: peg_1144

28. methanesulfonate transport via ABC system
   methanesulfonate [extracellular space] + ATP [cytosol] + H2O [cytosol] -> Phosphate [cytosol] + H+ [cytosol] + ADP [cytosol] + methanesulfonate [cytosol]
   Genes: peg_1176 and peg_1175 and peg_1174

29. L-methionine R-oxide transport via ABC system
   L-methionine R-oxide [extracellular space] + ATP [cytosol] + H2O [cytosol] -> L-methionine R-oxide [cytosol] + Phosphate [cytosol] + H+ [cytosol] + ADP [cytosol]
   Genes: peg_740 and peg_738 and peg_739

30. L-methionine S-oxide transport via ABC system
   ATP [cytosol] + L-Methionine S-oxide [extracellular space] + H2O [cytosol] -> Phosphate [cytosol] + H+ [cytosol] + ADP [cytosol] + L-Methionine S-oxide [cytosol]
   Genes: peg_740 and peg_738 and peg_739

31. maltohexaose transport via ABC system
   ATP [cytosol] + H2O [cytosol] + Maltohexaose [extracellular space] -> Phosphate [cytosol] + H+ [cytosol] + ADP [cytosol] + Maltohexaose [cytosol]
   Genes: peg_562 and peg_340 and peg_338 and peg_337

32. Octadecanoate transport via proton symport
   H+ [extracellular space] + ocdca [extracellular space] <-> H+ [cytosol] + ocdca [cytosol]
   Genes: GAP

33. butanoate transport in via proton symport
   H+ [extracellular space] + Butyrate [extracellular space] <-> Butyrate [cytosol] + H+ [cytosol]
   Genes: peg_1123

34. Hypoxanthine ion-coupled transport
   H+ [extracellular space] + HYXN [extracellular space] <-> HYXN [cytosol] + H+ [cytosol]
   Genes: peg_765

35. Na+:proline symport
   Na+ [extracellular space] + L-Proline [extracellular space] <-> L-Proline [cytosol] + Na+ [cytosol]
   Genes: peg_1117

36. Biotin ABC transporter
   BIOT [extracellular space] + ATP [cytosol] + H2O [cytosol] -> BIOT [cytosol] + Phosphate [cytosol] + H+ [cytosol] + ADP [cytosol]
   Genes: peg_1368

37. Ammonia transport via diffusion
   NH3 [extracellular space] <-> NH3 [cytosol]
   Genes: peg_1722 or peg_2019

38. CO2 transport via diffusion
   CO2 [extracellular space] <-> CO2 [cytosol]
   Genes: none (spontaneous)

39. O2 transport via diffusion
   O2 [extracellular space] <-> O2 [cytosol]
   Genes: none (spontaneous)

40. L-Methionine ABC transport, EC 3.6.3.22
   L-Methionine [extracellular space] + ATP [cytosol] + H2O [cytosol] -> L-Methionine [cytosol] + Phosphate [cytosol] + H+ [cytosol] + ADP [cytosol]
   Genes: peg_740 and peg_738 and peg_739

41. cytochrome oxidase bd (menaquinol-8: 2 protons)
   Menaquinol 8 [cytosol] + 0.5 O2 [cytosol] + 2 H+ [cytosol] -> 2 H+ [extracellular space] + Menaquinone 8 [cytosol] + H2O [cytosol]
   Genes: peg_2042 or peg_1105 or peg_1104 or peg_407 or peg_2041

42. L-valine transport in via proton symport
   H+ [extracellular space] + L-Valine [extracellular space] <-> L-Valine [cytosol] + H+ [cytosol]
   Genes: peg_2243

43. Urea transport via facilitate diffusion
   Urea [extracellular space] <-> Urea [cytosol]
   Genes: none (spontaneous)

44. succinate transporter in/out via proton symport, EC 2.A.56.-.-
   H+ [extracellular space] + Succinate [extracellular space] <-> Succinate [cytosol] + H+ [cytosol]
   Genes: peg_2319

45. sulfoacetate transport via ABC system
   ATP [cytosol] + Sulfoacetate [extracellular space] + H2O [cytosol] -> Phosphate [cytosol] + H+ [cytosol] + ADP [cytosol] + Sulfoacetate [cytosol]
   Genes: peg_1176 and peg_1175 and peg_1174

46. GLUt4i
   L-Glutamate [extracellular space] + Na+ [extracellular space] <-> L-Glutamate [cytosol] + Na+ [cytosol]
   Genes: peg_1393

47. GLUt2
   H+ [extracellular space] + L-Glutamate [extracellular space] <-> L-Glutamate [cytosol] + H+ [cytosol]
   Genes: peg_1393

48. Branched chain amino acid:H+ symporter (Leucine)
   H+ [extracellular space] + L-Leucine [extracellular space] <-> L-Leucine [cytosol] + H+ [cytosol]
   Genes: peg_2243

49. Branched chain amino acid:H+ symporter (Isoleucine)
   H+ [extracellular space] + L-Isoleucine [extracellular space] <-> L-Isoleucine [cytosol] + H+ [cytosol]
   Genes: peg_2243

50. acetoacetate transport via proton symport
   H+ [extracellular space] + Acetoacetate [extracellular space] <-> Acetoacetate [cytosol] + H+ [cytosol]
   Genes: peg_1123

51. chlorideion transport out via diffusion
   Cl- [extracellular space] <-> Cl- [cytosol]
   Genes: UNIVERSAL

52. choline transport via proton symport
   H+ [extracellular space] + Choline [extracellular space] -> Choline [cytosol] + H+ [cytosol]
   Genes: peg_2312 or peg_940

53. calcium transport via ABC system, EC 3.6.3.-
   Ca2+ [extracellular space] + ATP [cytosol] + H2O [cytosol] -> Phosphate [cytosol] + H+ [cytosol] + ADP [cytosol] + Ca2+ [cytosol]
   Genes: GAP

54. cytochrome-c oxidase (H+/e- = 2), EC 1.9.3.1
   2 Cytochrome c2+ [cytosol] + 0.5 O2 [cytosol] + 6 H+ [cytosol] <-> 4 H+ [extracellular space] + 2 Cytochrome c3+ [cytosol] + H2O [cytosol]
   Genes: peg_2683 and peg_2044 and peg_2047

55. D-fructose transport via PEP:Pyr PTS
   Phosphoenolpyruvate [cytosol] + D-Fructose [extracellular space] <-> Pyruvate [cytosol] + D-fructose-1-phosphate [cytosol]
   Genes: peg_1346

56. fumarate transport in/out via proton symport, EC 2.A.56.-.-
   H+ [extracellular space] + Fumarate [extracellular space] <-> Fumarate [cytosol] + H+ [cytosol]
   Genes: peg_2319

57. ethanesulfonate transport via ABC system
   ATP [cytosol] + ethanesulfonate [extracellular space] + H2O [cytosol] -> ethanesulfonate [cytosol] + Phosphate [cytosol] + H+ [cytosol] + ADP [cytosol]
   Genes: peg_1176 and peg_1175 and peg_1174

58. PIt6, EC 2.A.20.-.-
   Phosphate [cytosol] + H+ [cytosol] -> H+ [extracellular space] + Phosphate [extracellular space]
   Genes: peg_493

59. H2Ot5
   H2O [cytosol] -> H2O [extracellular space]
   Genes: none (spontaneous)

60. iron (II) transport via ABC system
   ATP [cytosol] + Fe2+ [extracellular space] + H2O [cytosol] -> Fe2+ [cytosol] + Phosphate [cytosol] + H+ [cytosol] + ADP [cytosol]
   Genes: UNIVERSAL

61. hexanesulfonate transport via ABC system
   ATP [cytosol] + hexanesulfonate [extracellular space] + H2O [cytosol] -> hexanesulfonate [cytosol] + Phosphate [cytosol] + H+ [cytosol] + ADP [cytosol]
   Genes: peg_1176 and peg_1175 and peg_1174

62. glycine transport in/out via proton symport, EC 2.A.3.1.-
   H+ [extracellular space] + Glycine [extracellular space] <-> Glycine [cytosol] + H+ [cytosol]
   Genes: peg_2312 or peg_940

63. betaine (glycine betaine) transport in/out via proton symport, EC 2.A.1.6.-
   H+ [extracellular space] + BET [extracellular space] <-> BET [cytosol] + H+ [cytosol]
   Genes: peg_2312 or peg_940

64. cadmium transport out via ABC system, EC 3.6.3.3, 3.6.3.46, 3.A.3.-.-
   Cd2+ [cytosol] + ATP [cytosol] + H2O [cytosol] -> Cd2+ [extracellular space] + Phosphate [cytosol] + H+ [cytosol] + ADP [cytosol]
   Genes: peg_2859 or peg_423

65. cadminum transport out via antiport
   H+ [extracellular space] + Cd2+ [cytosol] + K+ [extracellular space] <-> K+ [cytosol] + Cd2+ [extracellular space] + H+ [cytosol]
   Genes: peg_1232 or peg_1866

66. butanesulfonate transport via ABC system
   butanesulfonate [extracellular space] + ATP [cytosol] + H2O [cytosol] -> butanesulfonate [cytosol] + Phosphate [cytosol] + H+ [cytosol] + ADP [cytosol]
   Genes: peg_1176 and peg_1175 and peg_1174

67. Deoxyribose transport via ABC system, EC 3.6.3.17
   Thyminose [extracellular space] + ATP [cytosol] + H2O [cytosol] -> Phosphate [cytosol] + Thyminose [cytosol] + H+ [cytosol] + ADP [cytosol]
   Genes: peg_960 and peg_1206 and peg_1207

68. D-Ribose ABC transport, EC 3.6.3.17
   D-Ribose [extracellular space] + ATP [cytosol] + H2O [cytosol] -> Phosphate [cytosol] + D-Ribose [cytosol] + H+ [cytosol] + ADP [cytosol]
   Genes: peg_960 and peg_1206 and peg_1207

69. D-ribose transport out via ABC system, EC 3.A.1.2.-
   ATP [cytosol] + D-Ribose [cytosol] + H2O [cytosol] -> D-Ribose [extracellular space] + Phosphate [cytosol] + H+ [cytosol] + ADP [cytosol]
   Genes: peg_960 and peg_1206 and peg_1207

70. Zinc-ABC transport, EC 3.A.1.15.-, 7.2.2.s
   ATP [cytosol] + Zn2+ [extracellular space] + H2O [cytosol] -> Phosphate [cytosol] + H+ [cytosol] + ADP [cytosol] + Zn2+ [cytosol]
   Genes: peg_2709 or peg_25 or peg_2708 or peg_2710 or peg_27 or peg_26

71. ZN2t4
   H+ [extracellular space] + Zn2+ [cytosol] + K+ [extracellular space] <-> K+ [cytosol] + Zn2+ [extracellular space] + H+ [cytosol]
   Genes: peg_1232 or peg_1866

72. Copper transport via ABC system
   ATP [cytosol] + Cu2+ [extracellular space] + H2O [cytosol] -> Cu2+ [cytosol] + Phosphate [cytosol] + H+ [cytosol] + ADP [cytosol]
   Genes: peg_2859 or peg_423 or peg_467

73. Copper export via ATPase, EC 3.6.3.-, 3.6.3.4, 3.A.3.-.-
   Cu2+ [cytosol] + ATP [cytosol] + H2O [cytosol] -> Cu2+ [extracellular space] + Phosphate [cytosol] + H+ [cytosol] + ADP [cytosol]
   Genes: peg_2859 or peg_423 or peg_467

Subsystem: Transport